Riboflavin metabolism in an organism or community that the file does not name
Subsystem of 1334_or_mb1_mdr_rdr_dp_mb2_lib_bz_fix (JorgeAEP/JorgeEspejel_MasterThesis), a genome-scale metabolic model of an organism or community that the file does not name. It holds 3 reactions and 5 genes.
The model file names no subsystems; reactions are grouped by the subsystem or pathway that their identifiers have in BiGG, VMH, KEGG or MetaCyc, so a group may be only a fragment of its pathway.

1. Acid phosphatase (FMN), EC 3.1.3.102, 3.1.3.2
   FMN + H2O -> Phosphate + Riboflavin  (cytosol)
   Genes: BIPGIN_02582
   Rhea 35587, 35588; KEGG R00548; MetaNetX MNXR95393

2. GTP cyclohydrolase II
   GTP + 3 H2O -> 2 5 Diamino 6 hydroxy 4 5 phosphoribosylamino pyrimidine + Formate + 2 H+ + Diphosphate  (cytosol)
   Genes: BIPGIN_03876 or BIPGIN_04466 or BIPGIN_04467
   MetaNetX MNXR100454

3. Diaminohydroxyphosphoribosylaminopyrimidine deaminase
   2 5 Diamino 6 hydroxy 4 5 phosphoribosylamino pyrimidine + H2O + H+ -> 5-Amino-6-(5'-phosphoribosylamino)uracil + Ammonium  (cytosol)
   Genes: BIPGIN_04469
   MetaNetX MNXR97430

Genes: BIPGIN_02582, BIPGIN_04469, BIPGIN_03876, BIPGIN_04466, BIPGIN_04467